Flavonoid, isoflavonoid, and polyphenol metabolism in Salmonella enterica subsp enterica serovar Agona str 51 E 09
Subsystem of AGORA2 Salmonella enterica subsp enterica serovar Agona str 51 E 09, a genome-scale metabolic model of Salmonella enterica subsp enterica serovar Agona str 51 E 09, version 2.01. It holds 22 reactions and 21 genes.

1. S-Adenosyl-L-methionine:zymosterol C-methyltransferase (AMZMT)
   S-Adenosyl-L-methionine + zymosterol <=> S-Adenosyl-L-homocysteine + Fecosterol + H+  (cytosol)
   Genes: WP_000816247.1 or SA51_RS07190

2. S-Adenosyl-L-methionine:bergaptol O-methyltransferase (BRGPTLMT)
   S-Adenosyl-L-methionine + Bergaptol <=> S-Adenosyl-L-homocysteine + Bergapten + H+  (cytosol)
   Genes: WP_006493488.1

3. S-Adenosyl-L-methionine: Cycloartenol Methyltransferase (CARTNLMT)
   S-Adenosyl-L-methionine + Cycloartenol <=> 24-Methylenecycloartanol + S-Adenosyl-L-homocysteine + H+  (cytosol)
   Genes: WP_000816247.1 or SA51_RS07190

4. S-Adenosyl-L-methionine:cytochrome-c-L-lysine N6-methyltransferase (CCLYSMT)
   Protein N6,N6-dimethyl-L-lysine + S-Adenosyl-L-methionine <=> Protein N6,N6,N6-trimethyl-L-lysine + S-Adenosyl-L-homocysteine  (cytosol)
   Genes: SA51_RS18110

5. S-Adenosyl-L-methionine:calmodulin-L-lysine N6-methyltransferase (CLYSMT)
   S-Adenosyl-L-methionine + Calmodulin L-lysine <=> S-Adenosyl-L-homocysteine + Calmodulin N6-methyl-L-lysine + H+  (cytosol)
   Genes: SA51_RS18110

6. S-adenosyl-L-methionine:16-methoxy-2,3-dihydro-3-hydroxytabersonine N-methyltransferase (MDHHTMT)
   16-Methoxy-2,3-dihydro-3-hydroxytabersonine + S-Adenosyl-L-methionine <=> S-Adenosyl-L-homocysteine + Deacetoxyvindoline + H+  (cytosol)
   Genes: SA51_RS25795 or WP_000805486.1

7. S-Adenosyl-L-methionine:5,7,4-trihydroxyflavone 4-O-methyltransferase (SMTHFMT)
   S-Adenosyl-L-methionine + Apigenin <=> Acacetin + S-Adenosyl-L-homocysteine + H+  (cytosol)
   Genes: WP_000098879.1 or SA51_RS08275

8. hydroxycinnamoyl-CoA:anthocyanidin 3,5-diglucoside 5-O-glucoside-6-O-hydroxycinnamoyltransferase (HCCOAHCLT)
   Caffeoyl-CoA + Pelargonidin 3,5-di-beta-D-glucoside <=> CoA + H+ + Pelargonidin 3-glucoside 5-caffeoylglucoside  (cytosol)
   Genes: SA51_RS20295

9. hydroxycinnamoyl-CoA:anthocyanidin 3,5-diglucoside 5-O-glucoside-6-O-hydroxycinnamoyltransferase (HCCOAHCMLT)
   Caffeoyl-CoA + Delphinidin 3,5-diglucoside <=> CoA + Delphinidin 3-glucoside 5-caffoyl-glucoside + H+  (cytosol)
   Genes: SA51_RS20295

10. hydroxycinnamoyl-CoA:anthocyanidin 3,5-diglucoside 5-O-glucoside-6-O-hydroxycinnamoyltransferase (HCCOAHCT)
   4-coumaroyl-CoA(4-) + Pelargonidin 3,5-di-beta-D-glucoside <=> Pelargonidin 3-O-beta-D-glucoside 5-O-(6-coumaroyl-beta-D-glucoside) + CoA  (cytosol)
   Genes: SA51_RS20295

11. hydroxycinnamoyl-CoA:anthocyanidin 3,5-diglucoside 5-O-glucoside-6-O-hydroxycinnamoyltransferase (HCLCOAHCT)
   4-coumaroyl-CoA(4-) + Delphinidin 3,5-diglucoside <=> Delphinidin 3-O-beta-D-glucoside 5-O-(6-coumaroyl-beta-D-glucoside) + CoA  (cytosol)
   Genes: SA51_RS20295

12. hydroxycinnamoyl-CoA:anthocyanidin 3,5-diglucoside 5-O-glucoside-6-O-hydroxycinnamoyltransferase (HCMLCOAHCLT)
   Caffeoyl-CoA + Cyanin <=> Cyanidin 3-glucoside 5-caffeoylglucoside + CoA + H+  (cytosol)
   Genes: SA51_RS20295

13. hydroxycinnamoyl-CoA:anthocyanidin 3,5-diglucoside 5-O-glucoside-6-O-hydroxycinnamoyltransferase (HCMLCOAHCT)
   4-coumaroyl-CoA(4-) + Cyanin <=> Cyanidin 3-O-beta-D-glucoside 5-O-(6-coumaroyl-beta-D-glucoside) + CoA  (cytosol)
   Genes: SA51_RS20295

14. Kievitone-hydrate hydro-lyase (KVTNHHL)
   Kievitone hydrate <=> H2O + Kievitone  (cytosol)
   Genes: SA51_RS14995

15. 4-Methylumbelliferyl-acetate acylhydrolase (MBFRLAAH)
   4-Methylumbelliferyl acetate + H2O <=> Acetate + H+ + Hymecromone  (cytosol)
   Genes: SA51_RS13190 or WP_000801780.1

16. Malonyl-CoA:anthranilate N-malonyltransferase (MCOAMT)
   anthranilate + Malonyl-CoA <=> CoA + N-Malonylanthranilate  (cytosol)
   Genes: SA51_RS26215 or WP_001186676.1

17. (R)-mandelate:NAD+ 2-oxidoreductase (MNDLTOR)
   NAD+ + (R)-Mandelate <=> Benzoylformate + H+ + NADH  (cytosol)
   Genes: WP_001289141.1 or WP_000799940.1 or SA51_RS26325

18. quercetin:oxygen 2,3-oxidoreductase (decyclizing) (QRCTNOR)
   O2 + Quercetin <=> 2-Protocatechoylphloroglucinolcarboxylate + carbon monoxide  (cytosol)
   Genes: WP_000809966.1 or WP_000639780.1

19. (R)-(+)-Citronellal:NAD+ Oxidoreductase (RCTRNLOR)
   H2O + NAD+ + (R)-(+)-Citronellal <=> Citronellate + 2 H+ + NADH  (cytosol)
   Genes: WP_000799940.1 or WP_001289141.1 or SA51_RS26325

20. (S)-(-)-Citronellal:NAD+ Oxidoreductase (SCTRNLOR)
   H2O + NAD+ + (S)-3,7-Dimethyloct-6-enal <=> Citronellate + 2 H+ + NADH  (cytosol)
   Genes: SA51_RS26325 or WP_001289141.1 or WP_000799940.1

21. violaxanthin-neoxanthin isomerase (epoxide-opening) (VXNTHNNI)
   Violaxanthin <=> Neoxanthin  (cytosol)
   Genes: SA51_RS21130 or SA51_RS24140

22. violaxanthin-neoxanthin isomerase (epoxide-opening) (VXTHNNXI)
   9-cis-Neoxanthin <=> 9-cis-Violaxanthin  (cytosol)
   Genes: SA51_RS24140 or SA51_RS21130

Genes: WP_000816247.1, SA51_RS07190, WP_006493488.1, SA51_RS18110, SA51_RS20295, SA51_RS14995, SA51_RS13190, WP_000801780.1, SA51_RS26215, WP_001186676.1, SA51_RS25795, WP_000805486.1, WP_001289141.1, WP_000799940.1, SA51_RS26325, WP_000809966.1, WP_000639780.1, WP_000098879.1, SA51_RS08275, SA51_RS21130, SA51_RS24140